1-acyl-sn-glycerol-3-phosphate acyltransferase gamma (gene AGPAT3, UniProt Q9NRZ7, HMDBP01577, locus 21q22.3); also called 1-AGP acyltransferase 3, 1-AGPAT 3, 1-acylglycerol-3-phosphate O-acyltransferase 3, LPAAT-gamma, Lysophosphatidic acid acyltransferase gamma (part 7 of 11)

Organism: Homo sapiens

Associated metabolites
PA(20:4(8Z,11Z,14Z,17Z)/22:5(4Z,7Z,10Z,13Z,19Z)-O(16,17)); PA(20:4(8Z,11Z,14Z,17Z)/22:5(7Z,10Z,13Z,16Z,19Z)); PA(20:4(8Z,11Z,14Z,17Z)/22:6(4Z,7Z,10Z,12E,16Z,19Z)-OH(14)); PA(20:4(8Z,11Z,14Z,17Z)/22:6(4Z,7Z,10Z,13E,15E,19Z)-OH(17)); PA(20:4(8Z,11Z,14Z,17Z)/22:6(4Z,7Z,10Z,13Z,16Z,19Z)); PA(20:4(8Z,11Z,14Z,17Z)/22:6(4Z,7Z,11E,13Z,15E,19Z)-2OH(10S,17)); PA(20:4(8Z,11Z,14Z,17Z)/22:6(4Z,8Z,10Z,13Z,16Z,19Z)-OH(7)); PA(20:4(8Z,11Z,14Z,17Z)/22:6(5Z,7Z,10Z,13Z,16Z,19Z)-OH(4)); PA(20:4(8Z,11Z,14Z,17Z)/22:6(5Z,8E,10Z,13Z,15E,19Z)-2OH(7S, 17S)); PA(20:4(8Z,11Z,14Z,17Z)/24:0); PA(20:4(8Z,11Z,14Z,17Z)/24:1(15Z)); PA(20:4(8Z,11Z,14Z,17Z)/5-iso PGF2VI); PA(20:4(8Z,11Z,14Z,17Z)/6 keto-PGF1alpha); PA(20:4(8Z,11Z,14Z,17Z)/LTE4); PA(20:4(8Z,11Z,14Z,17Z)/PGD1); PA(20:4(8Z,11Z,14Z,17Z)/PGD2); PA(20:4(8Z,11Z,14Z,17Z)/PGE1); PA(20:4(8Z,11Z,14Z,17Z)/PGE2); PA(20:4(8Z,11Z,14Z,17Z)/PGF1alpha); PA(20:4(8Z,11Z,14Z,17Z)/PGF2alpha); PA(20:4(8Z,11Z,14Z,17Z)/PGJ2); PA(20:4(8Z,11Z,14Z,17Z)/TXB2); PA(20:5(5Z,8Z,10E,14Z,17Z)-OH(12)/10:0); PA(20:5(5Z,8Z,10E,14Z,17Z)-OH(12)/12:0); PA(20:5(5Z,8Z,10E,14Z,17Z)-OH(12)/13:0); PA(20:5(5Z,8Z,10E,14Z,17Z)-OH(12)/14:0); PA(20:5(5Z,8Z,10E,14Z,17Z)-OH(12)/14:1(9Z)); PA(20:5(5Z,8Z,10E,14Z,17Z)-OH(12)/15:0); PA(20:5(5Z,8Z,10E,14Z,17Z)-OH(12)/16:0); PA(20:5(5Z,8Z,10E,14Z,17Z)-OH(12)/16:1(9Z)); PA(20:5(5Z,8Z,10E,14Z,17Z)-OH(12)/17:0); PA(20:5(5Z,8Z,10E,14Z,17Z)-OH(12)/18:0); PA(20:5(5Z,8Z,10E,14Z,17Z)-OH(12)/18:1(11Z)); PA(20:5(5Z,8Z,10E,14Z,17Z)-OH(12)/18:1(9Z)); PA(20:5(5Z,8Z,10E,14Z,17Z)-OH(12)/18:2(9Z,11Z)); PA(20:5(5Z,8Z,10E,14Z,17Z)-OH(12)/18:2(9Z,12Z)); PA(20:5(5Z,8Z,10E,14Z,17Z)-OH(12)/18:3(6Z,9Z,12Z)); PA(20:5(5Z,8Z,10E,14Z,17Z)-OH(12)/18:3(9Z,12Z,15Z)); PA(20:5(5Z,8Z,10E,14Z,17Z)-OH(12)/18:4(6Z,9Z,12Z,15Z)); PA(20:5(5Z,8Z,10E,14Z,17Z)-OH(12)/19:0); PA(20:5(5Z,8Z,10E,14Z,17Z)-OH(12)/19:2(10Z,13Z)); PA(20:5(5Z,8Z,10E,14Z,17Z)-OH(12)/20:0); PA(20:5(5Z,8Z,10E,14Z,17Z)-OH(12)/20:1(11Z)); PA(20:5(5Z,8Z,10E,14Z,17Z)-OH(12)/20:2(11Z,14Z)); PA(20:5(5Z,8Z,10E,14Z,17Z)-OH(12)/20:3(5Z,8Z,11Z)); PA(20:5(5Z,8Z,10E,14Z,17Z)-OH(12)/20:3(8Z,11Z,14Z)); PA(20:5(5Z,8Z,10E,14Z,17Z)-OH(12)/20:4(5Z,8Z,11Z,14Z)); PA(20:5(5Z,8Z,10E,14Z,17Z)-OH(12)/20:4(8Z,11Z,14Z,17Z)); PA(20:5(5Z,8Z,10E,14Z,17Z)-OH(12)/20:5(5Z,8Z,11Z,14Z,17Z)); PA(20:5(5Z,8Z,10E,14Z,17Z)-OH(12)/21:0); PA(20:5(5Z,8Z,10E,14Z,17Z)-OH(12)/22:0); PA(20:5(5Z,8Z,10E,14Z,17Z)-OH(12)/22:1(13Z)); PA(20:5(5Z,8Z,10E,14Z,17Z)-OH(12)/22:2(13Z,16Z)); PA(20:5(5Z,8Z,10E,14Z,17Z)-OH(12)/22:4(7Z,10Z,13Z,16Z)); PA(20:5(5Z,8Z,10E,14Z,17Z)-OH(12)/22:5(4Z,7Z,10Z,13Z,16Z)); PA(20:5(5Z,8Z,10E,14Z,17Z)-OH(12)/22:5(7Z,10Z,13Z,16Z,19Z)); PA(20:5(5Z,8Z,10E,14Z,17Z)-OH(12)/22:6(4Z,7Z,10Z,13Z,16Z,19Z)); PA(20:5(5Z,8Z,10E,14Z,17Z)-OH(12)/24:0); PA(20:5(5Z,8Z,10E,14Z,17Z)-OH(12)/24:1(15Z)); PA(20:5(5Z,8Z,10E,14Z,17Z)-OH(12)/2:0); PA(20:5(5Z,8Z,10E,14Z,17Z)-OH(12)/8:0); PA(20:5(5Z,8Z,10E,14Z,17Z)-OH(12)/a-13:0); PA(20:5(5Z,8Z,10E,14Z,17Z)-OH(12)/a-15:0); PA(20:5(5Z,8Z,10E,14Z,17Z)-OH(12)/a-17:0); PA(20:5(5Z,8Z,10E,14Z,17Z)-OH(12)/a-21:0); PA(20:5(5Z,8Z,10E,14Z,17Z)-OH(12)/a-25:0); PA(20:5(5Z,8Z,10E,14Z,17Z)-OH(12)/i-12:0); PA(20:5(5Z,8Z,10E,14Z,17Z)-OH(12)/i-13:0); PA(20:5(5Z,8Z,10E,14Z,17Z)-OH(12)/i-14:0); PA(20:5(5Z,8Z,10E,14Z,17Z)-OH(12)/i-15:0); PA(20:5(5Z,8Z,10E,14Z,17Z)-OH(12)/i-16:0); PA(20:5(5Z,8Z,10E,14Z,17Z)-OH(12)/i-17:0); PA(20:5(5Z,8Z,10E,14Z,17Z)-OH(12)/i-18:0); PA(20:5(5Z,8Z,10E,14Z,17Z)-OH(12)/i-19:0); PA(20:5(5Z,8Z,10E,14Z,17Z)-OH(12)/i-20:0); PA(20:5(5Z,8Z,10E,14Z,17Z)-OH(12)/i-21:0); PA(20:5(5Z,8Z,10E,14Z,17Z)-OH(12)/i-22:0); PA(20:5(5Z,8Z,10E,14Z,17Z)-OH(12)/i-24:0); PA(20:5(5Z,8Z,10E,14Z,17Z)-OH(12)/P-16:0); PA(20:5(5Z,8Z,11Z,14Z,16E)-OH(18)/10:0); PA(20:5(5Z,8Z,11Z,14Z,16E)-OH(18)/12:0); PA(20:5(5Z,8Z,11Z,14Z,16E)-OH(18)/13:0); PA(20:5(5Z,8Z,11Z,14Z,16E)-OH(18)/14:0); PA(20:5(5Z,8Z,11Z,14Z,16E)-OH(18)/14:1(9Z)); PA(20:5(5Z,8Z,11Z,14Z,16E)-OH(18)/15:0); PA(20:5(5Z,8Z,11Z,14Z,16E)-OH(18)/16:0); PA(20:5(5Z,8Z,11Z,14Z,16E)-OH(18)/16:1(9Z)); PA(20:5(5Z,8Z,11Z,14Z,16E)-OH(18)/17:0); PA(20:5(5Z,8Z,11Z,14Z,16E)-OH(18)/18:0); PA(20:5(5Z,8Z,11Z,14Z,16E)-OH(18)/18:1(11Z)); PA(20:5(5Z,8Z,11Z,14Z,16E)-OH(18)/18:1(9Z)); PA(20:5(5Z,8Z,11Z,14Z,16E)-OH(18)/18:2(9Z,11Z)); PA(20:5(5Z,8Z,11Z,14Z,16E)-OH(18)/18:2(9Z,12Z)); PA(20:5(5Z,8Z,11Z,14Z,16E)-OH(18)/18:3(6Z,9Z,12Z)); PA(20:5(5Z,8Z,11Z,14Z,16E)-OH(18)/18:3(9Z,12Z,15Z)); PA(20:5(5Z,8Z,11Z,14Z,16E)-OH(18)/18:4(6Z,9Z,12Z,15Z)); PA(20:5(5Z,8Z,11Z,14Z,16E)-OH(18)/19:0); PA(20:5(5Z,8Z,11Z,14Z,16E)-OH(18)/19:2(10Z,13Z)); PA(20:5(5Z,8Z,11Z,14Z,16E)-OH(18)/20:0); PA(20:5(5Z,8Z,11Z,14Z,16E)-OH(18)/20:1(11Z)); PA(20:5(5Z,8Z,11Z,14Z,16E)-OH(18)/20:2(11Z,14Z)); PA(20:5(5Z,8Z,11Z,14Z,16E)-OH(18)/20:3(5Z,8Z,11Z)); PA(20:5(5Z,8Z,11Z,14Z,16E)-OH(18)/20:3(8Z,11Z,14Z)); PA(20:5(5Z,8Z,11Z,14Z,16E)-OH(18)/20:4(5Z,8Z,11Z,14Z)); PA(20:5(5Z,8Z,11Z,14Z,16E)-OH(18)/20:4(8Z,11Z,14Z,17Z)); PA(20:5(5Z,8Z,11Z,14Z,16E)-OH(18)/20:5(5Z,8Z,11Z,14Z,17Z)); PA(20:5(5Z,8Z,11Z,14Z,16E)-OH(18)/21:0); PA(20:5(5Z,8Z,11Z,14Z,16E)-OH(18)/22:0); PA(20:5(5Z,8Z,11Z,14Z,16E)-OH(18)/22:1(13Z)); PA(20:5(5Z,8Z,11Z,14Z,16E)-OH(18)/22:2(13Z,16Z)); PA(20:5(5Z,8Z,11Z,14Z,16E)-OH(18)/22:4(7Z,10Z,13Z,16Z)); PA(20:5(5Z,8Z,11Z,14Z,16E)-OH(18)/22:5(4Z,7Z,10Z,13Z,16Z)); PA(20:5(5Z,8Z,11Z,14Z,16E)-OH(18)/22:5(7Z,10Z,13Z,16Z,19Z)); PA(20:5(5Z,8Z,11Z,14Z,16E)-OH(18)/22:6(4Z,7Z,10Z,13Z,16Z,19Z)); PA(20:5(5Z,8Z,11Z,14Z,16E)-OH(18)/24:0); PA(20:5(5Z,8Z,11Z,14Z,16E)-OH(18)/24:1(15Z)); PA(20:5(5Z,8Z,11Z,14Z,16E)-OH(18)/2:0); PA(20:5(5Z,8Z,11Z,14Z,16E)-OH(18)/8:0); PA(20:5(5Z,8Z,11Z,14Z,16E)-OH(18)/a-13:0); PA(20:5(5Z,8Z,11Z,14Z,16E)-OH(18)/a-15:0); PA(20:5(5Z,8Z,11Z,14Z,16E)-OH(18)/a-17:0); PA(20:5(5Z,8Z,11Z,14Z,16E)-OH(18)/a-21:0); PA(20:5(5Z,8Z,11Z,14Z,16E)-OH(18)/a-25:0); PA(20:5(5Z,8Z,11Z,14Z,16E)-OH(18)/i-12:0); PA(20:5(5Z,8Z,11Z,14Z,16E)-OH(18)/i-13:0); PA(20:5(5Z,8Z,11Z,14Z,16E)-OH(18)/i-14:0); PA(20:5(5Z,8Z,11Z,14Z,16E)-OH(18)/i-15:0); PA(20:5(5Z,8Z,11Z,14Z,16E)-OH(18)/i-16:0); PA(20:5(5Z,8Z,11Z,14Z,16E)-OH(18)/i-17:0); PA(20:5(5Z,8Z,11Z,14Z,16E)-OH(18)/i-18:0); PA(20:5(5Z,8Z,11Z,14Z,16E)-OH(18)/i-19:0); PA(20:5(5Z,8Z,11Z,14Z,16E)-OH(18)/i-20:0); PA(20:5(5Z,8Z,11Z,14Z,16E)-OH(18)/i-21:0); PA(20:5(5Z,8Z,11Z,14Z,16E)-OH(18)/i-22:0); PA(20:5(5Z,8Z,11Z,14Z,16E)-OH(18)/i-24:0); PA(20:5(5Z,8Z,11Z,14Z,16E)-OH(18)/P-16:0); PA(20:5(5Z,8Z,11Z,14Z,16E)-OH(18R)/10:0); PA(20:5(5Z,8Z,11Z,14Z,16E)-OH(18R)/12:0); PA(20:5(5Z,8Z,11Z,14Z,16E)-OH(18R)/13:0); PA(20:5(5Z,8Z,11Z,14Z,16E)-OH(18R)/14:0); PA(20:5(5Z,8Z,11Z,14Z,16E)-OH(18R)/14:1(9Z)); PA(20:5(5Z,8Z,11Z,14Z,16E)-OH(18R)/15:0); PA(20:5(5Z,8Z,11Z,14Z,16E)-OH(18R)/16:0); PA(20:5(5Z,8Z,11Z,14Z,16E)-OH(18R)/16:1(9Z)); PA(20:5(5Z,8Z,11Z,14Z,16E)-OH(18R)/17:0); PA(20:5(5Z,8Z,11Z,14Z,16E)-OH(18R)/18:0); PA(20:5(5Z,8Z,11Z,14Z,16E)-OH(18R)/18:1(11Z)); PA(20:5(5Z,8Z,11Z,14Z,16E)-OH(18R)/18:1(9Z)); PA(20:5(5Z,8Z,11Z,14Z,16E)-OH(18R)/18:2(9Z,11Z)); PA(20:5(5Z,8Z,11Z,14Z,16E)-OH(18R)/18:2(9Z,12Z)); PA(20:5(5Z,8Z,11Z,14Z,16E)-OH(18R)/18:3(6Z,9Z,12Z)); PA(20:5(5Z,8Z,11Z,14Z,16E)-OH(18R)/18:3(9Z,12Z,15Z)); PA(20:5(5Z,8Z,11Z,14Z,16E)-OH(18R)/18:4(6Z,9Z,12Z,15Z)); PA(20:5(5Z,8Z,11Z,14Z,16E)-OH(18R)/19:0); PA(20:5(5Z,8Z,11Z,14Z,16E)-OH(18R)/19:2(10Z,13Z)); PA(20:5(5Z,8Z,11Z,14Z,16E)-OH(18R)/20:0); PA(20:5(5Z,8Z,11Z,14Z,16E)-OH(18R)/20:1(11Z)); PA(20:5(5Z,8Z,11Z,14Z,16E)-OH(18R)/20:2(11Z,14Z)); PA(20:5(5Z,8Z,11Z,14Z,16E)-OH(18R)/20:3(5Z,8Z,11Z)); PA(20:5(5Z,8Z,11Z,14Z,16E)-OH(18R)/20:3(8Z,11Z,14Z)); PA(20:5(5Z,8Z,11Z,14Z,16E)-OH(18R)/20:4(5Z,8Z,11Z,14Z)); PA(20:5(5Z,8Z,11Z,14Z,16E)-OH(18R)/20:4(8Z,11Z,14Z,17Z)); PA(20:5(5Z,8Z,11Z,14Z,16E)-OH(18R)/20:5(5Z,8Z,11Z,14Z,17Z)); PA(20:5(5Z,8Z,11Z,14Z,16E)-OH(18R)/21:0); PA(20:5(5Z,8Z,11Z,14Z,16E)-OH(18R)/22:0); PA(20:5(5Z,8Z,11Z,14Z,16E)-OH(18R)/22:1(13Z)); PA(20:5(5Z,8Z,11Z,14Z,16E)-OH(18R)/22:2(13Z,16Z)); PA(20:5(5Z,8Z,11Z,14Z,16E)-OH(18R)/22:4(7Z,10Z,13Z,16Z)); PA(20:5(5Z,8Z,11Z,14Z,16E)-OH(18R)/22:5(4Z,7Z,10Z,13Z,16Z)); PA(20:5(5Z,8Z,11Z,14Z,16E)-OH(18R)/22:5(7Z,10Z,13Z,16Z,19Z)); PA(20:5(5Z,8Z,11Z,14Z,16E)-OH(18R)/22:6(4Z,7Z,10Z,13Z,16Z,19Z)); PA(20:5(5Z,8Z,11Z,14Z,16E)-OH(18R)/24:0); PA(20:5(5Z,8Z,11Z,14Z,16E)-OH(18R)/24:1(15Z)); PA(20:5(5Z,8Z,11Z,14Z,16E)-OH(18R)/2:0); PA(20:5(5Z,8Z,11Z,14Z,16E)-OH(18R)/8:0); PA(20:5(5Z,8Z,11Z,14Z,16E)-OH(18R)/a-13:0); PA(20:5(5Z,8Z,11Z,14Z,16E)-OH(18R)/a-15:0); PA(20:5(5Z,8Z,11Z,14Z,16E)-OH(18R)/a-17:0); PA(20:5(5Z,8Z,11Z,14Z,16E)-OH(18R)/a-21:0); PA(20:5(5Z,8Z,11Z,14Z,16E)-OH(18R)/a-25:0); PA(20:5(5Z,8Z,11Z,14Z,16E)-OH(18R)/i-12:0); PA(20:5(5Z,8Z,11Z,14Z,16E)-OH(18R)/i-13:0); PA(20:5(5Z,8Z,11Z,14Z,16E)-OH(18R)/i-14:0); PA(20:5(5Z,8Z,11Z,14Z,16E)-OH(18R)/i-15:0); PA(20:5(5Z,8Z,11Z,14Z,16E)-OH(18R)/i-16:0); PA(20:5(5Z,8Z,11Z,14Z,16E)-OH(18R)/i-17:0); PA(20:5(5Z,8Z,11Z,14Z,16E)-OH(18R)/i-18:0); PA(20:5(5Z,8Z,11Z,14Z,16E)-OH(18R)/i-19:0); PA(20:5(5Z,8Z,11Z,14Z,16E)-OH(18R)/i-20:0); PA(20:5(5Z,8Z,11Z,14Z,16E)-OH(18R)/i-21:0); PA(20:5(5Z,8Z,11Z,14Z,16E)-OH(18R)/i-22:0); PA(20:5(5Z,8Z,11Z,14Z,16E)-OH(18R)/i-24:0); PA(20:5(5Z,8Z,11Z,14Z,16E)-OH(18R)/P-16:0); PA(20:5(5Z,8Z,11Z,14Z,17Z)/14:0); PA(20:5(5Z,8Z,11Z,14Z,17Z)/14:1(9Z)); PA(20:5(5Z,8Z,11Z,14Z,17Z)/15:0); PA(20:5(5Z,8Z,11Z,14Z,17Z)/16:0); PA(20:5(5Z,8Z,11Z,14Z,17Z)/16:1(9Z)); PA(20:5(5Z,8Z,11Z,14Z,17Z)/18:0); PA(20:5(5Z,8Z,11Z,14Z,17Z)/18:1(11Z)); PA(20:5(5Z,8Z,11Z,14Z,17Z)/18:1(12Z)-2OH(9,10)); PA(20:5(5Z,8Z,11Z,14Z,17Z)/18:1(12Z)-O(9S,10R)); PA(20:5(5Z,8Z,11Z,14Z,17Z)/18:1(9Z)); PA(20:5(5Z,8Z,11Z,14Z,17Z)/18:1(9Z)-O(12,13)); PA(20:5(5Z,8Z,11Z,14Z,17Z)/18:2(10E,12Z)+=O(9)); PA(20:5(5Z,8Z,11Z,14Z,17Z)/18:2(9Z,11E)+=O(13)); PA(20:5(5Z,8Z,11Z,14Z,17Z)/18:2(9Z,12Z)); PA(20:5(5Z,8Z,11Z,14Z,17Z)/18:3(10,12,15)-OH(9)); PA(20:5(5Z,8Z,11Z,14Z,17Z)/18:3(6Z,9Z,12Z)); PA(20:5(5Z,8Z,11Z,14Z,17Z)/18:3(9,11,15)-OH(13)); PA(20:5(5Z,8Z,11Z,14Z,17Z)/18:3(9Z,12Z,15Z)); PA(20:5(5Z,8Z,11Z,14Z,17Z)/18:4(6Z,9Z,12Z,15Z)); PA(20:5(5Z,8Z,11Z,14Z,17Z)/20:0); PA(20:5(5Z,8Z,11Z,14Z,17Z)/20:1(11Z)); PA(20:5(5Z,8Z,11Z,14Z,17Z)/20:2(11Z,14Z)); PA(20:5(5Z,8Z,11Z,14Z,17Z)/20:3(5Z,11Z,14Z)-O(8,9)); PA(20:5(5Z,8Z,11Z,14Z,17Z)/20:3(5Z,8Z,11Z)); PA(20:5(5Z,8Z,11Z,14Z,17Z)/20:3(5Z,8Z,11Z)-O(14R,15S)); PA(20:5(5Z,8Z,11Z,14Z,17Z)/20:3(5Z,8Z,14Z)-O(11S,12R)); PA(20:5(5Z,8Z,11Z,14Z,17Z)/20:3(6,8,11)-OH(5)); PA(20:5(5Z,8Z,11Z,14Z,17Z)/20:3(8Z,11Z,14Z)); PA(20:5(5Z,8Z,11Z,14Z,17Z)/20:3(8Z,11Z,14Z)-2OH(5,6)); PA(20:5(5Z,8Z,11Z,14Z,17Z)/20:3(8Z,11Z,14Z)-O(5,6)); PA(20:5(5Z,8Z,11Z,14Z,17Z)/20:4(5E,8Z,12Z,14Z)-OH(11R)); PA(20:5(5Z,8Z,11Z,14Z,17Z)/20:4(5Z,7E,11Z,14Z)-OH(9)); PA(20:5(5Z,8Z,11Z,14Z,17Z)/20:4(5Z,8Z,10E,14Z)-OH(12S)); PA(20:5(5Z,8Z,11Z,14Z,17Z)/20:4(5Z,8Z,11Z,13E)+=O(15)); PA(20:5(5Z,8Z,11Z,14Z,17Z)/20:4(5Z,8Z,11Z,13E)-OH(15S)); PA(20:5(5Z,8Z,11Z,14Z,17Z)/20:4(5Z,8Z,11Z,14Z)); PA(20:5(5Z,8Z,11Z,14Z,17Z)/20:4(5Z,8Z,11Z,14Z)-OH(16R)); PA(20:5(5Z,8Z,11Z,14Z,17Z)/20:4(5Z,8Z,11Z,14Z)-OH(17)); PA(20:5(5Z,8Z,11Z,14Z,17Z)/20:4(5Z,8Z,11Z,14Z)-OH(18R)); PA(20:5(5Z,8Z,11Z,14Z,17Z)/20:4(5Z,8Z,11Z,14Z)-OH(19S)); PA(20:5(5Z,8Z,11Z,14Z,17Z)/20:4(5Z,8Z,11Z,14Z)-OH(20)); PA(20:5(5Z,8Z,11Z,14Z,17Z)/20:4(6E,8Z,11Z,13E)-2OH(5S,15S)); PA(20:5(5Z,8Z,11Z,14Z,17Z)/20:4(6E,8Z,11Z,14Z)+=O(5)); PA(20:5(5Z,8Z,11Z,14Z,17Z)/20:4(6E,8Z,11Z,14Z)-OH(5S)); PA(20:5(5Z,8Z,11Z,14Z,17Z)/20:4(6Z,8E,10E,14Z)-2OH(5S,12R)); PA(20:5(5Z,8Z,11Z,14Z,17Z)/20:4(7E,9E,11Z,13E)-3OH(5S,6R,15S)); PA(20:5(5Z,8Z,11Z,14Z,17Z)/20:4(8Z,11Z,14Z,17Z)); PA(20:5(5Z,8Z,11Z,14Z,17Z)/20:4(8Z,11Z,14Z,17Z)-2OH(5S,6R)); PA(20:5(5Z,8Z,11Z,14Z,17Z)/20:5(5Z,8Z,10E,14Z,17Z)-OH(12)); PA(20:5(5Z,8Z,11Z,14Z,17Z)/20:5(5Z,8Z,11Z,14Z,16E)-OH(18)); PA(20:5(5Z,8Z,11Z,14Z,17Z)/20:5(5Z,8Z,11Z,14Z,16E)-OH(18R)); PA(20:5(5Z,8Z,11Z,14Z,17Z)/20:5(5Z,8Z,11Z,14Z,17Z)); PA(20:5(5Z,8Z,11Z,14Z,17Z)/20:5(6E,8Z,11Z,14Z,17Z)-OH(5)); PA(20:5(5Z,8Z,11Z,14Z,17Z)/20:5(7Z,9Z,11E,13E,17Z)-3OH(5,6,15)); PA(20:5(5Z,8Z,11Z,14Z,17Z)/22:0); PA(20:5(5Z,8Z,11Z,14Z,17Z)/22:1(13Z)); PA(20:5(5Z,8Z,11Z,14Z,17Z)/22:2(13Z,16Z)); PA(20:5(5Z,8Z,11Z,14Z,17Z)/22:4(7Z,10Z,13Z,16Z)); PA(20:5(5Z,8Z,11Z,14Z,17Z)/22:5(4Z,7Z,10Z,13Z,16Z)); PA(20:5(5Z,8Z,11Z,14Z,17Z)/22:5(4Z,7Z,10Z,13Z,19Z)-O(16,17)); PA(20:5(5Z,8Z,11Z,14Z,17Z)/22:5(7Z,10Z,13Z,16Z,19Z)); PA(20:5(5Z,8Z,11Z,14Z,17Z)/22:6(4Z,7Z,10Z,12E,16Z,19Z)-OH(14)); PA(20:5(5Z,8Z,11Z,14Z,17Z)/22:6(4Z,7Z,10Z,13E,15E,19Z)-OH(17)); PA(20:5(5Z,8Z,11Z,14Z,17Z)/22:6(4Z,7Z,10Z,13Z,16Z,19Z)); PA(20:5(5Z,8Z,11Z,14Z,17Z)/22:6(4Z,7Z,11E,13Z,15E,19Z)-2OH(10S,17)); PA(20:5(5Z,8Z,11Z,14Z,17Z)/22:6(4Z,8Z,10Z,13Z,16Z,19Z)-OH(7)); PA(20:5(5Z,8Z,11Z,14Z,17Z)/22:6(5Z,7Z,10Z,13Z,16Z,19Z)-OH(4)); PA(20:5(5Z,8Z,11Z,14Z,17Z)/22:6(5Z,8E,10Z,13Z,15E,19Z)-2OH(7S, 17S)); PA(20:5(5Z,8Z,11Z,14Z,17Z)/24:0); PA(20:5(5Z,8Z,11Z,14Z,17Z)/24:1(15Z)); PA(20:5(5Z,8Z,11Z,14Z,17Z)/5-iso PGF2VI); PA(20:5(5Z,8Z,11Z,14Z,17Z)/6 keto-PGF1alpha); PA(20:5(5Z,8Z,11Z,14Z,17Z)/LTE4); PA(20:5(5Z,8Z,11Z,14Z,17Z)/PGD1); PA(20:5(5Z,8Z,11Z,14Z,17Z)/PGD2); PA(20:5(5Z,8Z,11Z,14Z,17Z)/PGE1); PA(20:5(5Z,8Z,11Z,14Z,17Z)/PGE2); PA(20:5(5Z,8Z,11Z,14Z,17Z)/PGF1alpha); PA(20:5(5Z,8Z,11Z,14Z,17Z)/PGF2alpha); PA(20:5(5Z,8Z,11Z,14Z,17Z)/PGJ2); PA(20:5(5Z,8Z,11Z,14Z,17Z)/TXB2); PA(20:5(6E,8Z,11Z,14Z,17Z)-OH(5)/10:0); PA(20:5(6E,8Z,11Z,14Z,17Z)-OH(5)/12:0); PA(20:5(6E,8Z,11Z,14Z,17Z)-OH(5)/13:0); PA(20:5(6E,8Z,11Z,14Z,17Z)-OH(5)/14:0); PA(20:5(6E,8Z,11Z,14Z,17Z)-OH(5)/14:1(9Z)); PA(20:5(6E,8Z,11Z,14Z,17Z)-OH(5)/15:0); PA(20:5(6E,8Z,11Z,14Z,17Z)-OH(5)/16:0); PA(20:5(6E,8Z,11Z,14Z,17Z)-OH(5)/16:1(9Z)); PA(20:5(6E,8Z,11Z,14Z,17Z)-OH(5)/17:0); PA(20:5(6E,8Z,11Z,14Z,17Z)-OH(5)/18:0); PA(20:5(6E,8Z,11Z,14Z,17Z)-OH(5)/18:1(11Z)); PA(20:5(6E,8Z,11Z,14Z,17Z)-OH(5)/18:1(9Z)); PA(20:5(6E,8Z,11Z,14Z,17Z)-OH(5)/18:2(9Z,11Z)); PA(20:5(6E,8Z,11Z,14Z,17Z)-OH(5)/18:2(9Z,12Z)); PA(20:5(6E,8Z,11Z,14Z,17Z)-OH(5)/18:3(6Z,9Z,12Z)); PA(20:5(6E,8Z,11Z,14Z,17Z)-OH(5)/18:3(9Z,12Z,15Z)); PA(20:5(6E,8Z,11Z,14Z,17Z)-OH(5)/18:4(6Z,9Z,12Z,15Z)); PA(20:5(6E,8Z,11Z,14Z,17Z)-OH(5)/19:0); PA(20:5(6E,8Z,11Z,14Z,17Z)-OH(5)/19:2(10Z,13Z)); PA(20:5(6E,8Z,11Z,14Z,17Z)-OH(5)/20:0); PA(20:5(6E,8Z,11Z,14Z,17Z)-OH(5)/20:1(11Z)); PA(20:5(6E,8Z,11Z,14Z,17Z)-OH(5)/20:2(11Z,14Z)); PA(20:5(6E,8Z,11Z,14Z,17Z)-OH(5)/20:3(5Z,8Z,11Z)); PA(20:5(6E,8Z,11Z,14Z,17Z)-OH(5)/20:3(8Z,11Z,14Z)); PA(20:5(6E,8Z,11Z,14Z,17Z)-OH(5)/20:4(5Z,8Z,11Z,14Z)); PA(20:5(6E,8Z,11Z,14Z,17Z)-OH(5)/20:4(8Z,11Z,14Z,17Z)); PA(20:5(6E,8Z,11Z,14Z,17Z)-OH(5)/20:5(5Z,8Z,11Z,14Z,17Z)); PA(20:5(6E,8Z,11Z,14Z,17Z)-OH(5)/21:0); PA(20:5(6E,8Z,11Z,14Z,17Z)-OH(5)/22:0); PA(20:5(6E,8Z,11Z,14Z,17Z)-OH(5)/22:1(13Z)); PA(20:5(6E,8Z,11Z,14Z,17Z)-OH(5)/22:2(13Z,16Z)); PA(20:5(6E,8Z,11Z,14Z,17Z)-OH(5)/22:4(7Z,10Z,13Z,16Z)); PA(20:5(6E,8Z,11Z,14Z,17Z)-OH(5)/22:5(4Z,7Z,10Z,13Z,16Z)); PA(20:5(6E,8Z,11Z,14Z,17Z)-OH(5)/22:5(7Z,10Z,13Z,16Z,19Z)); PA(20:5(6E,8Z,11Z,14Z,17Z)-OH(5)/22:6(4Z,7Z,10Z,13Z,16Z,19Z)); PA(20:5(6E,8Z,11Z,14Z,17Z)-OH(5)/24:0); PA(20:5(6E,8Z,11Z,14Z,17Z)-OH(5)/24:1(15Z)); PA(20:5(6E,8Z,11Z,14Z,17Z)-OH(5)/2:0); PA(20:5(6E,8Z,11Z,14Z,17Z)-OH(5)/8:0); PA(20:5(6E,8Z,11Z,14Z,17Z)-OH(5)/a-13:0); PA(20:5(6E,8Z,11Z,14Z,17Z)-OH(5)/a-15:0); PA(20:5(6E,8Z,11Z,14Z,17Z)-OH(5)/a-17:0); PA(20:5(6E,8Z,11Z,14Z,17Z)-OH(5)/a-21:0); PA(20:5(6E,8Z,11Z,14Z,17Z)-OH(5)/a-25:0); PA(20:5(6E,8Z,11Z,14Z,17Z)-OH(5)/i-12:0); PA(20:5(6E,8Z,11Z,14Z,17Z)-OH(5)/i-13:0); PA(20:5(6E,8Z,11Z,14Z,17Z)-OH(5)/i-14:0); PA(20:5(6E,8Z,11Z,14Z,17Z)-OH(5)/i-15:0); PA(20:5(6E,8Z,11Z,14Z,17Z)-OH(5)/i-16:0); PA(20:5(6E,8Z,11Z,14Z,17Z)-OH(5)/i-17:0); PA(20:5(6E,8Z,11Z,14Z,17Z)-OH(5)/i-18:0); PA(20:5(6E,8Z,11Z,14Z,17Z)-OH(5)/i-19:0); PA(20:5(6E,8Z,11Z,14Z,17Z)-OH(5)/i-20:0); PA(20:5(6E,8Z,11Z,14Z,17Z)-OH(5)/i-21:0); PA(20:5(6E,8Z,11Z,14Z,17Z)-OH(5)/i-22:0); PA(20:5(6E,8Z,11Z,14Z,17Z)-OH(5)/i-24:0); PA(20:5(6E,8Z,11Z,14Z,17Z)-OH(5)/P-16:0); PA(20:5(7Z,9Z,11E,13E,17Z)-3OH(5,6,15)/10:0); PA(20:5(7Z,9Z,11E,13E,17Z)-3OH(5,6,15)/12:0); PA(20:5(7Z,9Z,11E,13E,17Z)-3OH(5,6,15)/13:0); PA(20:5(7Z,9Z,11E,13E,17Z)-3OH(5,6,15)/14:0); PA(20:5(7Z,9Z,11E,13E,17Z)-3OH(5,6,15)/14:1(9Z)); PA(20:5(7Z,9Z,11E,13E,17Z)-3OH(5,6,15)/15:0); PA(20:5(7Z,9Z,11E,13E,17Z)-3OH(5,6,15)/16:0); PA(20:5(7Z,9Z,11E,13E,17Z)-3OH(5,6,15)/16:1(9Z)); PA(20:5(7Z,9Z,11E,13E,17Z)-3OH(5,6,15)/17:0); PA(20:5(7Z,9Z,11E,13E,17Z)-3OH(5,6,15)/18:0); PA(20:5(7Z,9Z,11E,13E,17Z)-3OH(5,6,15)/18:1(11Z)); PA(20:5(7Z,9Z,11E,13E,17Z)-3OH(5,6,15)/18:1(9Z)); PA(20:5(7Z,9Z,11E,13E,17Z)-3OH(5,6,15)/18:2(9Z,11Z)); PA(20:5(7Z,9Z,11E,13E,17Z)-3OH(5,6,15)/18:2(9Z,12Z)); PA(20:5(7Z,9Z,11E,13E,17Z)-3OH(5,6,15)/18:3(6Z,9Z,12Z)); PA(20:5(7Z,9Z,11E,13E,17Z)-3OH(5,6,15)/18:3(9Z,12Z,15Z)); PA(20:5(7Z,9Z,11E,13E,17Z)-3OH(5,6,15)/18:4(6Z,9Z,12Z,15Z)); PA(20:5(7Z,9Z,11E,13E,17Z)-3OH(5,6,15)/19:0); PA(20:5(7Z,9Z,11E,13E,17Z)-3OH(5,6,15)/19:2(10Z,13Z)); PA(20:5(7Z,9Z,11E,13E,17Z)-3OH(5,6,15)/20:0); PA(20:5(7Z,9Z,11E,13E,17Z)-3OH(5,6,15)/20:1(11Z)); PA(20:5(7Z,9Z,11E,13E,17Z)-3OH(5,6,15)/20:2(11Z,14Z)); PA(20:5(7Z,9Z,11E,13E,17Z)-3OH(5,6,15)/20:3(5Z,8Z,11Z)); PA(20:5(7Z,9Z,11E,13E,17Z)-3OH(5,6,15)/20:3(8Z,11Z,14Z)); PA(20:5(7Z,9Z,11E,13E,17Z)-3OH(5,6,15)/20:4(5Z,8Z,11Z,14Z)); PA(20:5(7Z,9Z,11E,13E,17Z)-3OH(5,6,15)/20:4(8Z,11Z,14Z,17Z)); PA(20:5(7Z,9Z,11E,13E,17Z)-3OH(5,6,15)/20:5(5Z,8Z,11Z,14Z,17Z)); PA(20:5(7Z,9Z,11E,13E,17Z)-3OH(5,6,15)/21:0); PA(20:5(7Z,9Z,11E,13E,17Z)-3OH(5,6,15)/22:0); PA(20:5(7Z,9Z,11E,13E,17Z)-3OH(5,6,15)/22:1(13Z)); PA(20:5(7Z,9Z,11E,13E,17Z)-3OH(5,6,15)/22:2(13Z,16Z)); PA(20:5(7Z,9Z,11E,13E,17Z)-3OH(5,6,15)/22:4(7Z,10Z,13Z,16Z)); PA(20:5(7Z,9Z,11E,13E,17Z)-3OH(5,6,15)/22:5(4Z,7Z,10Z,13Z,16Z)); PA(20:5(7Z,9Z,11E,13E,17Z)-3OH(5,6,15)/22:5(7Z,10Z,13Z,16Z,19Z)); PA(20:5(7Z,9Z,11E,13E,17Z)-3OH(5,6,15)/22:6(4Z,7Z,10Z,13Z,16Z,19Z)); PA(20:5(7Z,9Z,11E,13E,17Z)-3OH(5,6,15)/24:0); PA(20:5(7Z,9Z,11E,13E,17Z)-3OH(5,6,15)/24:1(15Z)); PA(20:5(7Z,9Z,11E,13E,17Z)-3OH(5,6,15)/2:0); PA(20:5(7Z,9Z,11E,13E,17Z)-3OH(5,6,15)/8:0); PA(20:5(7Z,9Z,11E,13E,17Z)-3OH(5,6,15)/a-13:0); PA(20:5(7Z,9Z,11E,13E,17Z)-3OH(5,6,15)/a-15:0); PA(20:5(7Z,9Z,11E,13E,17Z)-3OH(5,6,15)/a-17:0); PA(20:5(7Z,9Z,11E,13E,17Z)-3OH(5,6,15)/a-21:0); PA(20:5(7Z,9Z,11E,13E,17Z)-3OH(5,6,15)/a-25:0); PA(20:5(7Z,9Z,11E,13E,17Z)-3OH(5,6,15)/i-12:0); PA(20:5(7Z,9Z,11E,13E,17Z)-3OH(5,6,15)/i-13:0); PA(20:5(7Z,9Z,11E,13E,17Z)-3OH(5,6,15)/i-14:0); PA(20:5(7Z,9Z,11E,13E,17Z)-3OH(5,6,15)/i-15:0); PA(20:5(7Z,9Z,11E,13E,17Z)-3OH(5,6,15)/i-16:0); PA(20:5(7Z,9Z,11E,13E,17Z)-3OH(5,6,15)/i-17:0); PA(20:5(7Z,9Z,11E,13E,17Z)-3OH(5,6,15)/i-18:0); PA(20:5(7Z,9Z,11E,13E,17Z)-3OH(5,6,15)/i-19:0); PA(20:5(7Z,9Z,11E,13E,17Z)-3OH(5,6,15)/i-20:0); PA(20:5(7Z,9Z,11E,13E,17Z)-3OH(5,6,15)/i-21:0); PA(20:5(7Z,9Z,11E,13E,17Z)-3OH(5,6,15)/i-22:0); PA(20:5(7Z,9Z,11E,13E,17Z)-3OH(5,6,15)/i-24:0); PA(20:5(7Z,9Z,11E,13E,17Z)-3OH(5,6,15)/P-16:0); PA(21:0/10:0); PA(21:0/12:0); PA(21:0/13:0); PA(21:0/14:0); PA(21:0/15:0); PA(21:0/16:0); PA(21:0/17:0); PA(21:0/18:0); PA(21:0/18:1(12Z)-2OH(9,10)); PA(21:0/18:1(12Z)-O(9S,10R)); PA(21:0/18:1(9Z)-O(12,13)); PA(21:0/18:2(10E,12Z)+=O(9)); PA(21:0/18:2(9Z,11E)+=O(13)); PA(21:0/18:3(10,12,15)-OH(9)); PA(21:0/18:3(9,11,15)-OH(13)); PA(21:0/19:0); PA(21:0/20:0); PA(21:0/20:3(5Z,11Z,14Z)-O(8,9)); PA(21:0/20:3(5Z,8Z,11Z)-O(14R,15S)); PA(21:0/20:3(5Z,8Z,14Z)-O(11S,12R)); PA(21:0/20:3(6,8,11)-OH(5)); PA(21:0/20:3(8Z,11Z,14Z)-2OH(5,6)); PA(21:0/20:3(8Z,11Z,14Z)-O(5,6)); PA(21:0/20:4(5E,8Z,12Z,14Z)-OH(11R)); PA(21:0/20:4(5Z,7E,11Z,14Z)-OH(9)); PA(21:0/20:4(5Z,8Z,10E,14Z)-OH(12S)); PA(21:0/20:4(5Z,8Z,11Z,13E)+=O(15)); PA(21:0/20:4(5Z,8Z,11Z,13E)-OH(15S)); PA(21:0/20:4(5Z,8Z,11Z,14Z)-OH(16R)); PA(21:0/20:4(5Z,8Z,11Z,14Z)-OH(17)); PA(21:0/20:4(5Z,8Z,11Z,14Z)-OH(18R)); PA(21:0/20:4(5Z,8Z,11Z,14Z)-OH(19S)); PA(21:0/20:4(5Z,8Z,11Z,14Z)-OH(20)); PA(21:0/20:4(6E,8Z,11Z,13E)-2OH(5S,15S)); PA(21:0/20:4(6E,8Z,11Z,14Z)+=O(5)); PA(21:0/20:4(6E,8Z,11Z,14Z)-OH(5S)); PA(21:0/20:4(6Z,8E,10E,14Z)-2OH(5S,12R)); PA(21:0/20:4(7E,9E,11Z,13E)-3OH(5S,6R,15S)); PA(21:0/20:4(8Z,11Z,14Z,17Z)-2OH(5S,6R)); PA(21:0/20:5(5Z,8Z,10E,14Z,17Z)-OH(12)); PA(21:0/20:5(5Z,8Z,11Z,14Z,16E)-OH(18)); PA(21:0/20:5(5Z,8Z,11Z,14Z,16E)-OH(18R)); PA(21:0/20:5(6E,8Z,11Z,14Z,17Z)-OH(5)); PA(21:0/20:5(7Z,9Z,11E,13E,17Z)-3OH(5,6,15)); PA(21:0/21:0); PA(21:0/22:0); PA(21:0/22:5(4Z,7Z,10Z,13Z,19Z)-O(16,17)); PA(21:0/22:6(4Z,7Z,10Z,12E,16Z,19Z)-OH(14)); PA(21:0/22:6(4Z,7Z,11E,13Z,15E,19Z)-2OH(10S,17)); PA(21:0/22:6(4Z,8Z,10Z,13Z,16Z,19Z)-OH(7)); PA(21:0/22:6(5Z,7Z,10Z,13Z,16Z,19Z)-OH(4)); PA(21:0/22:6(5Z,8E,10Z,13Z,15E,19Z)-2OH(7S, 17S)); PA(21:0/5-iso PGF2VI); PA(21:0/6 keto-PGF1alpha); PA(21:0/8:0); PA(21:0/a-13:0); PA(21:0/a-15:0); PA(21:0/a-17:0); PA(21:0/a-21:0); PA(21:0/a-25:0); PA(21:0/i-12:0); PA(21:0/i-13:0); PA(21:0/i-14:0); PA(21:0/i-15:0); PA(21:0/i-16:0); PA(21:0/i-17:0); PA(21:0/i-18:0); PA(21:0/i-19:0); PA(21:0/i-20:0); PA(21:0/i-21:0); PA(21:0/i-22:0); PA(21:0/i-24:0); PA(21:0/LTE4); PA(21:0/PGD1); PA(21:0/PGD2); PA(21:0/PGE1); PA(21:0/PGE2); PA(21:0/PGF1alpha); PA(21:0/PGF2alpha); PA(21:0/PGJ2); PA(21:0/TXB2); PA(22:0/10:0); PA(22:0/12:0); PA(22:0/13:0); PA(22:0/14:0); PA(22:0/14:1(9Z)); PA(22:0/15:0); PA(22:0/16:0); PA(22:0/16:1(9Z)); PA(22:0/17:0); PA(22:0/18:0); PA(22:0/18:1(11Z)); PA(22:0/18:1(12Z)-2OH(9,10)); PA(22:0/18:1(12Z)-O(9S,10R)); PA(22:0/18:1(9Z)); PA(22:0/18:1(9Z)-O(12,13)); PA(22:0/18:2(10E,12Z)+=O(9)); PA(22:0/18:2(9Z,11E)+=O(13)); PA(22:0/18:2(9Z,12Z)); PA(22:0/18:3(10,12,15)-OH(9)); PA(22:0/18:3(6Z,9Z,12Z)); PA(22:0/18:3(9,11,15)-OH(13)); PA(22:0/18:3(9Z,12Z,15Z)); PA(22:0/18:4(6Z,9Z,12Z,15Z)); PA(22:0/19:0); PA(22:0/20:0); PA(22:0/20:1(11Z)); PA(22:0/20:2(11Z,14Z)); PA(22:0/20:3(5Z,11Z,14Z)-O(8,9)); PA(22:0/20:3(5Z,8Z,11Z)); PA(22:0/20:3(5Z,8Z,11Z)-O(14R,15S)); PA(22:0/20:3(5Z,8Z,14Z)-O(11S,12R)); PA(22:0/20:3(6,8,11)-OH(5)); PA(22:0/20:3(8Z,11Z,14Z)); PA(22:0/20:3(8Z,11Z,14Z)-2OH(5,6)); PA(22:0/20:3(8Z,11Z,14Z)-O(5,6)); PA(22:0/20:4(5E,8Z,12Z,14Z)-OH(11R)); PA(22:0/20:4(5Z,7E,11Z,14Z)-OH(9)); PA(22:0/20:4(5Z,8Z,10E,14Z)-OH(12S)); PA(22:0/20:4(5Z,8Z,11Z,13E)+=O(15)); PA(22:0/20:4(5Z,8Z,11Z,13E)-OH(15S)); PA(22:0/20:4(5Z,8Z,11Z,14Z)); PA(22:0/20:4(5Z,8Z,11Z,14Z)-OH(16R)); PA(22:0/20:4(5Z,8Z,11Z,14Z)-OH(17)); PA(22:0/20:4(5Z,8Z,11Z,14Z)-OH(18R)); PA(22:0/20:4(5Z,8Z,11Z,14Z)-OH(19S)); PA(22:0/20:4(5Z,8Z,11Z,14Z)-OH(20)); PA(22:0/20:4(6E,8Z,11Z,13E)-2OH(5S,15S)); PA(22:0/20:4(6E,8Z,11Z,14Z)+=O(5)); PA(22:0/20:4(6E,8Z,11Z,14Z)-OH(5S)); PA(22:0/20:4(6Z,8E,10E,14Z)-2OH(5S,12R)); PA(22:0/20:4(7E,9E,11Z,13E)-3OH(5S,6R,15S)); PA(22:0/20:4(8Z,11Z,14Z,17Z)); PA(22:0/20:4(8Z,11Z,14Z,17Z)-2OH(5S,6R)); PA(22:0/20:5(5Z,8Z,10E,14Z,17Z)-OH(12)); PA(22:0/20:5(5Z,8Z,11Z,14Z,16E)-OH(18)); PA(22:0/20:5(5Z,8Z,11Z,14Z,16E)-OH(18R)); PA(22:0/20:5(5Z,8Z,11Z,14Z,17Z)); PA(22:0/20:5(6E,8Z,11Z,14Z,17Z)-OH(5)); PA(22:0/20:5(7Z,9Z,11E,13E,17Z)-3OH(5,6,15)); PA(22:0/21:0); PA(22:0/22:0); PA(22:0/22:1(13Z)); PA(22:0/22:2(13Z,16Z)); PA(22:0/22:4(7Z,10Z,13Z,16Z)); PA(22:0/22:5(4Z,7Z,10Z,13Z,16Z)); PA(22:0/22:5(4Z,7Z,10Z,13Z,19Z)-O(16,17)); PA(22:0/22:5(7Z,10Z,13Z,16Z,19Z)); PA(22:0/22:6(4Z,7Z,10Z,12E,16Z,19Z)-OH(14)); PA(22:0/22:6(4Z,7Z,10Z,13E,15E,19Z)-OH(17)); PA(22:0/22:6(4Z,7Z,10Z,13Z,16Z,19Z)); PA(22:0/22:6(4Z,7Z,11E,13Z,15E,19Z)-2OH(10S,17)); PA(22:0/22:6(4Z,8Z,10Z,13Z,16Z,19Z)-OH(7)); PA(22:0/22:6(5Z,7Z,10Z,13Z,16Z,19Z)-OH(4)); PA(22:0/22:6(5Z,8E,10Z,13Z,15E,19Z)-2OH(7S, 17S)); PA(22:0/24:0); PA(22:0/24:1(15Z)); PA(22:0/5-iso PGF2VI); PA(22:0/6 keto-PGF1alpha); PA(22:0/8:0); PA(22:0/a-13:0); PA(22:0/a-15:0); PA(22:0/a-17:0); PA(22:0/a-21:0); PA(22:0/a-25:0); PA(22:0/i-12:0); PA(22:0/i-13:0); PA(22:0/i-14:0); PA(22:0/i-15:0); PA(22:0/i-16:0); PA(22:0/i-17:0); PA(22:0/i-18:0)